One subsystem of Corynebacterium_SEED_model (zhangxinyuya/iCZ870), a genome-scale metabolic model of an organism or community that the file does not name: 9 reactions and 5 genes.
The model file names no subsystems; reactions are grouped by the subsystem or pathway that their identifiers have in BiGG, VMH, KEGG or MetaCyc, so a group may be only a fragment of its pathway.

1. D ribulose 5 phosphate formate lyase L 3 4 dihydroxybutan 2 one 4 phosphate forming, EC 4.1.99.12
   D-Ribulose5-phosphate => Formate + H+ + 3-4-dihydroxy-2-butanone4-phosphate  (cytosol_0)
   Genes: fig|6666666.1394842.peg.1747 and fig|6666666.1394842.peg.1747

2. 5 amino 6 D ribitylaminouracil butanedionetransferase, EC 2.5.1.78
   4--1-D-Ribitylamino-5-aminouracil + 3-4-dihydroxy-2-butanone4-phosphate <=> 2 H2O + Phosphate + H+ + 6-7-Dimethyl-8--1-D-ribityllumazine  (cytosol_0)
   Genes: fig|6666666.1394842.peg.1746

3. 6 7 Dimethyl 8 1 D ribityllumazine 6 7 dimethyl 8 1 D ribityllumazine 2 3 butanediyltransferase, EC 2.5.1.9
   H+ + 2 6-7-Dimethyl-8--1-D-ribityllumazine => Riboflavin + 4--1-D-Ribitylamino-5-aminouracil  (cytosol_0)
   Genes: fig|6666666.1394842.peg.1748

4. ATP:riboflavin 5'-phosphotransferase, EC 2.7.1.26
   ATP + Riboflavin <=> ADP + FMN + H+  (cytosol_0)
   Genes: fig|6666666.1394842.peg.1920 and fig|6666666.1394842.peg.1920

5. ATP:FMN adenylyltransferase, EC 2.7.7.2
   ATP + FMN => PPi + FAD  (cytosol_0)
   Genes: fig|6666666.1394842.peg.1920 and fig|6666666.1394842.peg.1920

6. GTP 7 8 8 9 dihydrolase diphosphate forming, EC 3.5.4.25
   3 H2O + GTP => PPi + Formate + 3 H+ + 2,5-Diamino-6-(5'-phosphoribosylamino)-4-pyrimidineone  (cytosol_0)
   Genes: fig|6666666.1394842.peg.1747

7. 2 5 Diamino 6 hydroxy 4 5 phosphoribosylamino pyrimidine 2 aminohydrolase, EC 3.5.4.26
   H2O + H+ + 2,5-Diamino-6-(5'-phosphoribosylamino)-4-pyrimidineone => NH3 + 5-Amino-6--5-phosphoribosylaminouracil  (cytosol_0)
   Genes: fig|6666666.1394842.peg.1749 and fig|6666666.1394842.peg.1749

8. 5-amino-6-(5-phosphoribitylamino)uracil:NADP+ 1'-oxidoreductase, EC 1.1.1.193
   NADP + 5-Amino-6--5-phosphoribitylaminouracil <=> NADPH + H+ + 5-Amino-6--5-phosphoribosylaminouracil  (cytosol_0)
   Genes: fig|6666666.1394842.peg.1749 or fig|6666666.1394842.peg.1749

9. pyrimidine phosphatase, EC 3.1.3.-, 3.1.3.104
   5-Amino-6--5-phosphoribitylaminouracil + H2O => Phosphate + 4--1-D-Ribitylamino-5-aminouracil  (cytosol_0)
   Genes: unknown gene

Genes: fig|6666666.1394842.peg.1747, fig|6666666.1394842.peg.1920, fig|6666666.1394842.peg.1746, fig|6666666.1394842.peg.1748, fig|6666666.1394842.peg.1749

Subsystem: Riboflavin metabolism